Pathway: Biosynthesis of secondary metabolites - Methanococcus aeolicus (part 1 of 2)
KEGG pathway mae01110
Organism: Methanococcus aeolicus (Prokaryotes > Archaea > Methanobacteriota > Methanococcus)
The steps and any description are KEGG's general ones. This genome's genes are matched to them by orthology.
Only part of this genome's gene assignments is listed here.
Class: Pathway map

Valine/isoleucine biosynthesis, pyruvate => valine / 2-oxobutanoate => isoleucine (module M00019, complete in this genome):
1. Pyruvate <=> (S)-2-Acetolactate. (S)-2-Acetolactate + CO2 <=> 2 Pyruvate (R00226, EC 2.2.1.6). Catalysed by acetolactate synthase I/II/III large subunit: Maeo_0682, Maeo_1448; acetolactate synthase I/III small subunit: Maeo_0683.
2. (S)-2-Acetolactate <=> 3-Hydroxy-3-methyl-2-oxobutanoic acid (R05071, EC 1.1.1.86). Catalysed by ketol-acid reductoisomerase: Maeo_1175.
3. 3-Hydroxy-3-methyl-2-oxobutanoic acid <=> (R)-2,3-Dihydroxy-3-methylbutanoate. (R)-2,3-Dihydroxy-3-methylbutanoate + NADP+ <=> 3-Hydroxy-3-methyl-2-oxobutanoic acid + NADPH + H+ (R04440, EC 1.1.1.86). Catalysed by ketol-acid reductoisomerase: Maeo_1175.
Alternative to steps 2-3: (S)-2-Acetolactate => (R)-2,3-Dihydroxy-3-methylbutanoate. (R)-2,3-Dihydroxy-3-methylbutanoate + NADP+ <=> (S)-2-Acetolactate + NADPH + H+ (R04439, EC 1.1.1.86). Catalysed by ketol-acid reductoisomerase: Maeo_1175.
4. (R)-2,3-Dihydroxy-3-methylbutanoate <=> 3-Methyl-2-oxobutanoic acid. (R)-2,3-Dihydroxy-3-methylbutanoate <=> 3-Methyl-2-oxobutanoic acid + H2O (R04441, EC 4.2.1.9). Catalysed by dihydroxy-acid dehydratase: Maeo_0680.
5. 3-Methyl-2-oxobutanoic acid <=> L-Valine. L-Valine + 2-Oxoglutarate <=> 3-Methyl-2-oxobutanoic acid + L-Glutamate (R01214, EC 2.6.1.42). Catalysed by branched-chain amino acid aminotransferase: Maeo_1195.
6. New starting compound: 2-Oxobutanoate <=> (S)-2-Aceto-2-hydroxybutanoate. Pyruvate + 2-Oxobutanoate <=> (S)-2-Aceto-2-hydroxybutanoate + CO2 (R08648, EC 2.2.1.6). Catalysed by acetolactate synthase I/II/III large subunit: Maeo_0682, Maeo_1448; acetolactate synthase I/III small subunit: Maeo_0683.
7. (S)-2-Aceto-2-hydroxybutanoate <=> (R)-3-Hydroxy-3-methyl-2-oxopentanoate (R05069, EC 1.1.1.86). Catalysed by ketol-acid reductoisomerase: Maeo_1175.
8. (R)-3-Hydroxy-3-methyl-2-oxopentanoate <=> (R)-2,3-Dihydroxy-3-methylpentanoate. (R)-2,3-Dihydroxy-3-methylpentanoate + NADP+ <=> (R)-3-Hydroxy-3-methyl-2-oxopentanoate + NADPH + H+ (R05068, EC 1.1.1.86). Catalysed by ketol-acid reductoisomerase: Maeo_1175.
9. (R)-2,3-Dihydroxy-3-methylpentanoate <=> (S)-3-Methyl-2-oxopentanoic acid. (R)-2,3-Dihydroxy-3-methylpentanoate <=> (S)-3-Methyl-2-oxopentanoic acid + H2O (R05070, EC 4.2.1.9). Catalysed by dihydroxy-acid dehydratase: Maeo_0680.
10. (S)-3-Methyl-2-oxopentanoic acid <=> L-Isoleucine. L-Isoleucine + 2-Oxoglutarate <=> (S)-3-Methyl-2-oxopentanoic acid + L-Glutamate (R02199, EC 2.6.1.42). Catalysed by branched-chain amino acid aminotransferase: Maeo_1195.

Lysine biosynthesis, DAP aminotransferase pathway, aspartate => lysine (module M00527, complete in this genome):
1. L-Aspartate <=> 4-Phospho-L-aspartate. ATP + L-Aspartate <=> ADP + 4-Phospho-L-aspartate (R00480, EC 2.7.2.4). Catalysed by aspartate kinase: Maeo_0676.
2. 4-Phospho-L-aspartate <=> L-Aspartate 4-semialdehyde. L-Aspartate 4-semialdehyde + Orthophosphate + NADP+ <=> 4-Phospho-L-aspartate + NADPH + H+ (R02291, EC 1.2.1.11). Catalysed by aspartate-semialdehyde dehydrogenase: Maeo_1369.
3. L-Aspartate 4-semialdehyde <=> (2S,4S)-4-Hydroxy-2,3,4,5-tetrahydrodipicolinate. L-Aspartate 4-semialdehyde + Pyruvate <=> (2S,4S)-4-Hydroxy-2,3,4,5-tetrahydrodipicolinate + H2O (R10147, EC 4.3.3.7). Catalysed by 4-hydroxy-tetrahydrodipicolinate synthase: Maeo_0908.
4. (2S,4S)-4-Hydroxy-2,3,4,5-tetrahydrodipicolinate <=> 2,3,4,5-Tetrahydrodipicolinate. 2,3,4,5-Tetrahydrodipicolinate + NAD+ + H2O <=> (2S,4S)-4-Hydroxy-2,3,4,5-tetrahydrodipicolinate + NADH + H+ (R04198, EC 1.17.1.8). Catalysed by 4-hydroxy-tetrahydrodipicolinate reductase: Maeo_0670. Alternatively: 2,3,4,5-Tetrahydrodipicolinate + NADP+ + H2O <=> (2S,4S)-4-Hydroxy-2,3,4,5-tetrahydrodipicolinate + NADPH + H+ (R04199, EC 1.17.1.8). Catalysed by 4-hydroxy-tetrahydrodipicolinate reductase: Maeo_0670.
5. 2,3,4,5-Tetrahydrodipicolinate <=> LL-2,6-Diaminoheptanedioate. LL-2,6-Diaminoheptanedioate + 2-Oxoglutarate <=> 2,3,4,5-Tetrahydrodipicolinate + L-Glutamate + H2O (R07613, EC 2.6.1.83). Catalysed by LL-diaminopimelate aminotransferase: Maeo_1494.
6. LL-2,6-Diaminoheptanedioate <=> meso-2,6-Diaminoheptanedioate (R02735, EC 5.1.1.7). Catalysed by diaminopimelate epimerase: Maeo_0204.
7. meso-2,6-Diaminoheptanedioate <=> L-Lysine. meso-2,6-Diaminoheptanedioate <=> L-Lysine + CO2 (R00451, EC 4.1.1.20). Catalysed by diaminopimelate decarboxylase: Maeo_0207.

C5 isoprenoid biosynthesis, mevalonate pathway, archaea (module M00849, complete in this genome):
1. Acetyl-CoA <=> Acetoacetyl-CoA. 2 Acetyl-CoA <=> CoA + Acetoacetyl-CoA (R00238, EC 2.3.1.9). Catalysed by acetyl-CoA C-acetyltransferase: Maeo_0021.
2. Acetoacetyl-CoA + Acetyl-CoA <=> (S)-3-Hydroxy-3-methylglutaryl-CoA. (S)-3-Hydroxy-3-methylglutaryl-CoA + CoA <=> Acetyl-CoA + H2O + Acetoacetyl-CoA (R01978, EC 2.3.3.10). Catalysed by hydroxymethylglutaryl-CoA synthase: Maeo_0020.
3. (S)-3-Hydroxy-3-methylglutaryl-CoA <=> (R)-Mevalonate. (R)-Mevalonate + CoA + 2 NADP+ <=> (S)-3-Hydroxy-3-methylglutaryl-CoA + 2 NADPH + 2 H+ (R02082, EC 1.1.1.34). Catalysed by hydroxymethylglutaryl-CoA reductase (NADPH): Maeo_0718.
4. (R)-Mevalonate <=> (R)-5-Phosphomevalonate. ATP + (R)-Mevalonate <=> ADP + (R)-5-Phosphomevalonate (R02245, EC 2.7.1.36). Catalysed by mevalonate kinase: Maeo_0775.
5. (R)-5-Phosphomevalonate <=> trans-Anhydromevalonate 5-phosphate. (R)-5-Phosphomevalonate <=> trans-Anhydromevalonate 5-phosphate + H2O (R12894, EC 4.2.1.182). Catalysed by phosphomecalonate degydratase small subunit: Maeo_0452; phosphomecalonate degydratase large subunit: Maeo_1036.
6. trans-Anhydromevalonate 5-phosphate <=> Isopentenyl phosphate. trans-Anhydromevalonate 5-phosphate <=> Isopentenyl phosphate + CO2 (R12895, EC 4.1.1.126). Catalysed by flavin prenyltransferase: Maeo_1261; anhydromevalonate phosphate decarboxylase: Maeo_0014.
7. From the product of step 3: (R)-Mevalonate <=> (R)-Mevalonate 3-phosphate. Reaction R10779.
8. (R)-Mevalonate 3-phosphate <=> (R)-Mevalonate 3,5-bisphosphate. Reaction R10780.
9. (R)-Mevalonate 3,5-bisphosphate <=> Isopentenyl phosphate. Reaction R10781.
10. Isopentenyl phosphate <=> Isopentenyl diphosphate. ATP + Isopentenyl phosphate <=> ADP + Isopentenyl diphosphate (R10093, EC 2.7.4.26). Catalysed by isopentenyl phosphate kinase: Maeo_1031.
11. Isopentenyl diphosphate <=> Dimethylallyl diphosphate (R01123, EC 5.3.3.2). Catalysed by isopentenyl-diphosphate Delta-isomerase: Maeo_1184.

Tryptophan biosynthesis, chorismate => tryptophan (module M00023, complete in this genome):
1. Chorismate <=> Anthranilate. Chorismate + Ammonia <=> Anthranilate + Pyruvate + H2O (R00985, EC 4.1.3.27). Catalysed by anthranilate synthase component I: Maeo_1117; anthranilate synthase component II: Maeo_1118. Alternatively: Chorismate + L-Glutamine <=> Anthranilate + Pyruvate + L-Glutamate (R00986, EC 4.1.3.27). Catalysed by anthranilate synthase component I: Maeo_1117; anthranilate synthase component II: Maeo_1118.
2. Anthranilate <=> N-(5-Phospho-D-ribosyl)anthranilate. N-(5-Phospho-D-ribosyl)anthranilate + Diphosphate <=> Anthranilate + 5-Phospho-alpha-D-ribose 1-diphosphate (R01073, EC 2.4.2.18). Catalysed by anthranilate phosphoribosyltransferase: Maeo_1116.
3. N-(5-Phospho-D-ribosyl)anthranilate <=> 1-(2-Carboxyphenylamino)-1-deoxy-D-ribulose 5-phosphate (R03509, EC 5.3.1.24). Catalysed by phosphoribosylanthranilate isomerase: Maeo_1119.
4. 1-(2-Carboxyphenylamino)-1-deoxy-D-ribulose 5-phosphate <=> Indoleglycerol phosphate. 1-(2-Carboxyphenylamino)-1-deoxy-D-ribulose 5-phosphate <=> Indoleglycerol phosphate + CO2 + H2O (R03508, EC 4.1.1.48). Catalysed by indole-3-glycerol phosphate synthase: Maeo_1115.
5. Indoleglycerol phosphate <=> L-Tryptophan. L-Serine + Indoleglycerol phosphate <=> L-Tryptophan + D-Glyceraldehyde 3-phosphate + H2O (R02722, EC 4.2.1.20). Catalysed by tryptophan synthase alpha chain: Maeo_1122; tryptophan synthase beta chain: Maeo_1120.

Threonine biosynthesis, aspartate => homoserine => threonine (module M00018, complete in this genome):
1. L-Aspartate <=> 4-Phospho-L-aspartate. Reaction R00480 (Maeo_0676), as in step 1 of module M00527.
2. 4-Phospho-L-aspartate <=> L-Aspartate 4-semialdehyde. Reaction R02291 (Maeo_1369), as in step 2 of module M00527.
3. L-Aspartate 4-semialdehyde <=> L-Homoserine. L-Homoserine + NAD+ <=> L-Aspartate 4-semialdehyde + NADH + H+ (R01773, EC 1.1.1.3). Catalysed by homoserine dehydrogenase: Maeo_1209. Alternatively: L-Homoserine + NADP+ <=> L-Aspartate 4-semialdehyde + NADPH + H+ (R01775, EC 1.1.1.3). Catalysed by homoserine dehydrogenase: Maeo_1209.
4. L-Homoserine <=> O-Phospho-L-homoserine. ATP + L-Homoserine <=> ADP + O-Phospho-L-homoserine (R01771, EC 2.7.1.39). Catalysed by homoserine kinase: Maeo_0833.
5. O-Phospho-L-homoserine <=> L-Threonine. O-Phospho-L-homoserine + H2O <=> L-Threonine + Orthophosphate (R01466, EC 4.2.3.1). Catalysed by threonine synthase: Maeo_0346.

Leucine biosynthesis, 2-oxoisovalerate => 2-oxoisocaproate (module M00432, complete in this genome):
1. 3-Methyl-2-oxobutanoic acid + Acetyl-CoA <=> alpha-Isopropylmalate. alpha-Isopropylmalate + CoA <=> Acetyl-CoA + 3-Methyl-2-oxobutanoic acid + H2O (R01213, EC 2.3.3.13). Catalysed by 2-isopropylmalate synthase: Maeo_0849.
2. alpha-Isopropylmalate <=> (2R,3S)-3-Isopropylmalate. alpha-Isopropylmalate <=> 2-Isopropylmaleate + H2O (R03968, EC 4.2.1.33). Catalysed by 3-isopropylmalate/(R)-2-methylmalate dehydratase large subunit: Maeo_0289; 3-isopropylmalate/(R)-2-methylmalate dehydratase small subunit: Maeo_0347. Then: (2R,3S)-3-Isopropylmalate <=> 2-Isopropylmaleate + H2O (R04001, EC 4.2.1.33). Catalysed by 3-isopropylmalate/(R)-2-methylmalate dehydratase large subunit: Maeo_0289; 3-isopropylmalate/(R)-2-methylmalate dehydratase small subunit: Maeo_0347.
3. (2R,3S)-3-Isopropylmalate => 4-Methyl-2-oxopentanoate. (2R,3S)-3-Isopropylmalate + NAD+ <=> (2S)-2-Isopropyl-3-oxosuccinate + NADH + H+ (R04426, EC 1.1.1.85). Catalysed by 3-isopropylmalate dehydrogenase: Maeo_1416. Then: 4-Methyl-2-oxopentanoate + CO2 <=> (2S)-2-Isopropyl-3-oxosuccinate (R01652). Non-enzymatic.

dTDP-L-Rha biosynthesis, Glc-1P => dTDP-L-Rha (module M00793, complete in this genome):
1. D-Glucose 1-phosphate <=> dTDP-glucose. dTTP + D-Glucose 1-phosphate <=> Diphosphate + dTDP-glucose (R02328, EC 2.7.7.24). Catalysed by glucose-1-phosphate thymidylyltransferase: Maeo_0379; UDP-N-acetylglucosamine diphosphorylase / glucose-1-phosphate thymidylyltransferase / UDP-N-acetylgalactosamine diphosphorylase / glucosamine-1-phosphate N-acetyltransferase / galactosamine-1-phosphate N-acetyltransferase: Maeo_0642.
2. dTDP-glucose <=> dTDP-4-oxo-6-deoxy-D-glucose. dTDP-glucose <=> dTDP-4-oxo-6-deoxy-D-glucose + H2O (R06513, EC 4.2.1.46). Catalysed by dTDP-glucose 4,6-dehydratase: Maeo_0380.
3. dTDP-4-oxo-6-deoxy-D-glucose <=> dTDP-4-dehydro-beta-L-rhamnose (R06514, EC 5.1.3.13). Catalysed by dTDP-4-dehydrorhamnose 3,5-epimerase: Maeo_0383.
4. dTDP-4-dehydro-beta-L-rhamnose <=> dTDP-L-rhamnose. dTDP-L-rhamnose + NADP+ <=> dTDP-4-dehydro-beta-L-rhamnose + NADPH + H+ (R02777, EC 1.1.1.133). Catalysed by dTDP-4-dehydrorhamnose reductase: Maeo_0381.

C10-C20 isoprenoid biosynthesis, bacteria (module M00364, complete in this genome):
1. Dimethylallyl diphosphate + Isopentenyl diphosphate <=> Geranyl diphosphate. Dimethylallyl diphosphate + Isopentenyl diphosphate <=> Diphosphate + Geranyl diphosphate (R01658, EC 2.5.1.1). Catalysed by geranylgeranyl diphosphate synthase, type I: Maeo_1186.
2. Geranyl diphosphate + Isopentenyl diphosphate <=> trans,trans-Farnesyl diphosphate. Geranyl diphosphate + Isopentenyl diphosphate <=> Diphosphate + trans,trans-Farnesyl diphosphate (R02003, EC 2.5.1.10). Catalysed by geranylgeranyl diphosphate synthase, type I: Maeo_1186.
3. trans,trans-Farnesyl diphosphate + Isopentenyl diphosphate <=> Geranylgeranyl diphosphate. trans,trans-Farnesyl diphosphate + Isopentenyl diphosphate <=> Diphosphate + Geranylgeranyl diphosphate (R02061, EC 2.5.1.29). Catalysed by geranylgeranyl diphosphate synthase, type I: Maeo_1186.

Histidine biosynthesis, PRPP => histidine (module M00026, partly present):
1. 5-Phospho-alpha-D-ribose 1-diphosphate <=> 1-(5-Phospho-D-ribosyl)-ATP. 1-(5-Phospho-D-ribosyl)-ATP + Diphosphate <=> ATP + 5-Phospho-alpha-D-ribose 1-diphosphate (R01071, EC 2.4.2.17). Catalysed by ATP phosphoribosyltransferase: Maeo_0137.
2. 1-(5-Phospho-D-ribosyl)-ATP <=> Phosphoribosyl-AMP. 1-(5-Phospho-D-ribosyl)-ATP + H2O <=> Phosphoribosyl-AMP + Diphosphate (R04035, EC 3.6.1.31). Catalysed by phosphoribosyl-ATP pyrophosphohydrolase: Maeo_0169.
3. Phosphoribosyl-AMP <=> 5-(5-Phospho-D-ribosylaminoformimino)-1-(5-phosphoribosyl)-imidazole-4-carboxamide. Phosphoribosyl-AMP + H2O <=> 5-(5-Phospho-D-ribosylaminoformimino)-1-(5-phosphoribosyl)-imidazole-4-carboxamide (R04037, EC 3.5.4.19). Catalysed by phosphoribosyl-AMP cyclohydrolase: Maeo_0051.
4. 5-(5-Phospho-D-ribosylaminoformimino)-1-(5-phosphoribosyl)-imidazole-4-carboxamide <=> N-(5'-Phospho-D-1'-ribulosylformimino)-5-amino-1-(5''-phospho-D-ribosyl)-4-imidazolecarboxamide (R04640, EC 5.3.1.16). Catalysed by phosphoribosylformimino-5-aminoimidazole carboxamide ribotide isomerase: Maeo_1200, Maeo_1218.
5. N-(5'-Phospho-D-1'-ribulosylformimino)-5-amino-1-(5''-phospho-D-ribosyl)-4-imidazolecarboxamide <=> D-erythro-1-(Imidazol-4-yl)glycerol 3-phosphate. N-(5'-Phospho-D-1'-ribulosylformimino)-5-amino-1-(5''-phospho-D-ribosyl)-4-imidazolecarboxamide + L-Glutamine <=> D-erythro-1-(Imidazol-4-yl)glycerol 3-phosphate + 1-(5'-Phosphoribosyl)-5-amino-4-imidazolecarboxamide + L-Glutamate (R04558, EC 4.3.2.10). Catalysed by imidazole glycerol-phosphate synthase subunit HisF: Maeo_0738; imidazole glycerol-phosphate synthase subunit HisH: Maeo_0185.
6. D-erythro-1-(Imidazol-4-yl)glycerol 3-phosphate <=> 3-(Imidazol-4-yl)-2-oxopropyl phosphate. D-erythro-1-(Imidazol-4-yl)glycerol 3-phosphate <=> 3-(Imidazol-4-yl)-2-oxopropyl phosphate + H2O (R03457, EC 4.2.1.19). Catalysed by imidazoleglycerol-phosphate dehydratase: Maeo_0141.
7. 3-(Imidazol-4-yl)-2-oxopropyl phosphate <=> L-Histidinol phosphate. L-Histidinol phosphate + 2-Oxoglutarate <=> 3-(Imidazol-4-yl)-2-oxopropyl phosphate + L-Glutamate (R03243, EC 2.6.1.9). Catalysed by histidinol-phosphate aminotransferase: Maeo_0250.
8. L-Histidinol phosphate <=> L-Histidinol. Reaction R03013.
9. L-Histidinol <=> L-Histidinal. L-Histidinol + NAD+ <=> L-Histidinal + NADH + H+ (R03012, EC 1.1.1.23). Catalysed by histidinol dehydrogenase: Maeo_0863.
10. L-Histidinal <=> L-Histidine. L-Histidinal + H2O + NAD+ <=> L-Histidine + NADH + H+ (R01163, EC 1.1.1.23). Catalysed by histidinol dehydrogenase: Maeo_0863.

Heme biosynthesis, plants and bacteria, glutamate => heme (module M00121, partly present):
1. L-Glutamate <=> L-Glutamyl-tRNA(Glu). tRNA(Glu) + L-Glutamate + ATP <=> L-Glutamyl-tRNA(Glu) + Diphosphate + AMP (R05578, EC 6.1.1.17). Catalysed by glutamyl-tRNA synthetase: Maeo_1110.
2. L-Glutamyl-tRNA(Glu) <=> (S)-4-Amino-5-oxopentanoate. L-Glutamyl-tRNA(Glu) + NADPH + H+ <=> (S)-4-Amino-5-oxopentanoate + tRNA(Glu) + NADP+ (R04109, EC 1.2.1.70). Catalysed by glutamyl-tRNA reductase: Maeo_0052.
3. (S)-4-Amino-5-oxopentanoate <=> 5-Aminolevulinate. 5-Aminolevulinate <=> (S)-4-Amino-5-oxopentanoate (R02272, EC 5.4.3.8). Catalysed by glutamate-1-semialdehyde 2,1-aminomutase: Maeo_1208.
4. 5-Aminolevulinate <=> Porphobilinogen. 2 5-Aminolevulinate <=> Porphobilinogen + 2 H2O (R00036, EC 4.2.1.24). Catalysed by porphobilinogen synthase: Maeo_0916.
5. Porphobilinogen <=> Hydroxymethylbilane. 4 Porphobilinogen + H2O <=> Hydroxymethylbilane + 4 Ammonia (R00084, EC 2.5.1.61). Catalysed by hydroxymethylbilane synthase: Maeo_1324.
6. Hydroxymethylbilane <=> Uroporphyrinogen III. Hydroxymethylbilane <=> Uroporphyrinogen III + H2O (R03165, EC 4.2.1.75). Catalysed by uroporphyrinogen-III synthase: Maeo_0075.
7. Uroporphyrinogen III <=> Coproporphyrinogen III. Uroporphyrinogen III <=> Coproporphyrinogen III + 4 CO2 (R03197, EC 4.1.1.37). Catalysed by uroporphyrinogen decarboxylase: Maeo_0598, Maeo_0600.
8. Coproporphyrinogen III <=> Protoporphyrinogen IX. Reaction R03220 or R06895.
9. Protoporphyrinogen IX => Protoporphyrin. Reaction R03222 or R09489 or R12605.
10. Protoporphyrin <=> Heme. Reaction R00310.

Siroheme biosynthesis, glutamyl-tRNA => siroheme (module M00846, partly present):
1. L-Glutamyl-tRNA(Glu) <=> (S)-4-Amino-5-oxopentanoate. Reaction R04109 (Maeo_0052), as in step 2 of module M00121.
2. (S)-4-Amino-5-oxopentanoate <=> 5-Aminolevulinate. Reaction R02272 (Maeo_1208), as in step 3 of module M00121.
3. 5-Aminolevulinate <=> Porphobilinogen. Reaction R00036 (Maeo_0916), as in step 4 of module M00121.
4. Porphobilinogen <=> Hydroxymethylbilane. Reaction R00084 (Maeo_1324), as in step 5 of module M00121.
5. Hydroxymethylbilane <=> Uroporphyrinogen III. Reaction R03165 (Maeo_0075), as in step 6 of module M00121.
6. Uroporphyrinogen III <=> Precorrin 2. 2 S-Adenosyl-L-methionine + Uroporphyrinogen III <=> 2 S-Adenosyl-L-homocysteine + Precorrin 2 (R03194, EC 2.1.1.107). Catalysed by uroporphyrin-III C-methyltransferase: Maeo_0861.
7. Precorrin 2 <=> Sirohydrochlorin. Precorrin 2 + NAD+ <=> Sirohydrochlorin + NADH + H+ (R03947, EC 1.3.1.76). Catalysed by precorrin-2 dehydrogenase: Maeo_0053.
8. Sirohydrochlorin <=> Siroheme. Reaction R02864.

Shikimate pathway, phosphoenolpyruvate + erythrose-4P => chorismate (module M00022, partly present):
1. Phosphoenolpyruvate + D-Erythrose 4-phosphate <=> 2-Dehydro-3-deoxy-D-arabino-heptonate 7-phosphate. Reaction R01826.
2. 2-Dehydro-3-deoxy-D-arabino-heptonate 7-phosphate <=> 3-Dehydroquinate. Reaction R03083.
3. 3-Dehydroquinate <=> 3-Dehydroshikimate. 3-Dehydroquinate <=> 3-Dehydroshikimate + H2O (R03084, EC 4.2.1.10). Catalysed by 3-dehydroquinate dehydratase I: Maeo_0132.
4. 3-Dehydroshikimate <=> Shikimate. Shikimate + NADP+ <=> 3-Dehydroshikimate + NADPH + H+ (R02413, EC 1.1.1.25). Catalysed by shikimate dehydrogenase: Maeo_0450.
5. Shikimate <=> Shikimate 3-phosphate. ATP + Shikimate <=> ADP + Shikimate 3-phosphate (R02412, EC 2.7.1.71). Catalysed by shikimate kinase: Maeo_0247.
6. Shikimate 3-phosphate <=> 5-O-(1-Carboxyvinyl)-3-phosphoshikimate. Phosphoenolpyruvate + Shikimate 3-phosphate <=> Orthophosphate + 5-O-(1-Carboxyvinyl)-3-phosphoshikimate (R03460, EC 2.5.1.19). Catalysed by 3-phosphoshikimate 1-carboxyvinyltransferase: Maeo_0149.
7. 5-O-(1-Carboxyvinyl)-3-phosphoshikimate <=> Chorismate. 5-O-(1-Carboxyvinyl)-3-phosphoshikimate <=> Chorismate + Orthophosphate (R01714, EC 4.2.3.5). Catalysed by chorismate synthase: Maeo_0689.

Ornithine-ammonia cycle (module M00978, partly present):
1. Ammonia <=> L-Glutamine. ATP + L-Glutamate + Ammonia <=> ADP + Orthophosphate + L-Glutamine (R00253, EC 6.3.1.2). Catalysed by glutamine synthetase: Maeo_0150.
2. L-Glutamine <=> Carbamoyl phosphate. 2 ATP + L-Glutamine + HCO3- + H2O <=> 2 ADP + Orthophosphate + L-Glutamate + Carbamoyl phosphate (R00575, EC 6.3.5.5). Catalysed by carbamoyl-phosphate synthase large subunit: Maeo_0044, Maeo_0045, Maeo_0421, Maeo_0467; carbamoyl-phosphate synthase small subunit: Maeo_0466, Maeo_0566.
3. Carbamoyl phosphate <=> L-Citrulline. Carbamoyl phosphate + L-Ornithine <=> Orthophosphate + L-Citrulline (R01398, EC 2.1.3.3). Catalysed by ornithine carbamoyltransferase: Maeo_0354.
4. L-Citrulline <=> N-(L-Arginino)succinate. ATP + L-Citrulline + L-Aspartate <=> AMP + Diphosphate + N-(L-Arginino)succinate (R01954, EC 6.3.4.5). Catalysed by argininosuccinate synthase: Maeo_0622.
5. N-(L-Arginino)succinate <=> L-Arginine. N-(L-Arginino)succinate <=> Fumarate + L-Arginine (R01086, EC 4.3.2.1). Catalysed by argininosuccinate lyase: Maeo_1168.
6. L-Arginine <=> CO2 + Ammonia. Reaction R13308.

Phenylalanine biosynthesis, chorismate => phenylpyruvate => phenylalanine (module M00024, partly present):
1. Chorismate <=> Prephenate (R01715, EC 5.4.99.5). Catalysed by chorismate mutase: Maeo_0910.
2. Prephenate <=> Phenylpyruvate. Prephenate <=> Phenylpyruvate + H2O + CO2 (R01373, EC 4.2.1.51). Catalysed by prephenate dehydratase: Maeo_0499.
3. Phenylpyruvate <=> L-Phenylalanine. L-Phenylalanine + 2-Oxoglutarate <=> Phenylpyruvate + L-Glutamate (R00694, EC 2.6.1.1, 2.6.1.9). Catalysed by aspartate aminotransferase: Maeo_1192; histidinol-phosphate aminotransferase: Maeo_0250.

Further reactions:
Glycine <=> L-Serine. 5,10-Methylenetetrahydrofolate + Glycine + H2O <=> Tetrahydrofolate + L-Serine (R00945, EC 2.1.2.1). Catalysed by glycine hydroxymethyltransferase: Maeo_1046.
Glycine <=> Ammonia. Glycine + Tetrahydrofolate + NAD+ <=> 5,10-Methylenetetrahydrofolate + Ammonia + CO2 + NADH + H+ (R01221, EC 1.4.1.27). Catalysed by dihydrolipoyl dehydrogenase: Maeo_1088.
D-Ribulose 5-phosphate <=> L-3,4-Dihydroxybutan-2-one 4-phosphate. D-Ribulose 5-phosphate <=> L-3,4-Dihydroxybutan-2-one 4-phosphate + Formate (R07281, EC 4.1.99.12). Catalysed by 3,4-dihydroxy 2-butanone 4-phosphate synthase: Maeo_0924.
5-Amino-6-(1-D-ribitylamino)uracil + L-3,4-Dihydroxybutan-2-one 4-phosphate <=> 6,7-Dimethyl-8-(D-ribityl)lumazine. 5-Amino-6-(1-D-ribitylamino)uracil + L-3,4-Dihydroxybutan-2-one 4-phosphate <=> 6,7-Dimethyl-8-(D-ribityl)lumazine + 2 H2O + Orthophosphate (R04457, EC 2.5.1.78). Catalysed by 6,7-dimethyl-8-ribityllumazine synthase: Maeo_0168.
6,7-Dimethyl-8-(D-ribityl)lumazine <=> Riboflavin. 2 6,7-Dimethyl-8-(D-ribityl)lumazine <=> Riboflavin + 5-Amino-6-(1-D-ribitylamino)uracil (R00066, EC 2.5.1.9). Catalysed by riboflavin synthase: Maeo_0923.
FMN <=> FAD. ATP + FMN <=> Diphosphate + FAD (R00161, EC 2.7.7.2). Catalysed by FAD synthetase: Maeo_1304.
4-Hydroxy-3-polyprenylbenzoate <=> 2-Polyprenylphenol. 2-Polyprenylphenol + CO2 <=> 4-Hydroxy-3-polyprenylbenzoate (R04985, EC 4.1.1.98). Catalysed by flavin prenyltransferase: Maeo_1261.
D-Fructose 6-phosphate <=> D-Mannose 6-phosphate. D-Mannose 6-phosphate <=> D-Fructose 6-phosphate (R00772, EC 5.3.1.8). Catalysed by mannose-1-phosphate guanylyltransferase / mannose-6-phosphate isomerase: Maeo_0403.
D-Mannose 6-phosphate <=> D-Mannose 1-phosphate (R01818, EC 5.4.2.8). Catalysed by phosphomannomutase: Maeo_0032.
D-Mannose 1-phosphate <=> GDP-mannose. GTP + D-Mannose 1-phosphate <=> Diphosphate + GDP-mannose (R00885, EC 2.7.7.13). Catalysed by mannose-1-phosphate guanylyltransferase / mannose-6-phosphate isomerase: Maeo_0403.
Indoleglycerol phosphate <=> Indole. Indoleglycerol phosphate <=> Indole + D-Glyceraldehyde 3-phosphate (R02340, EC 4.2.1.20). Catalysed by tryptophan synthase alpha chain: Maeo_1122; tryptophan synthase beta chain: Maeo_1120.
L-Methionine <=> S-Adenosyl-L-methionine. Orthophosphate + Diphosphate + S-Adenosyl-L-methionine <=> ATP + L-Methionine + H2O (R00177, EC 2.5.1.6). Catalysed by S-adenosylmethionine synthetase: Maeo_0461.
(S)-Malate <=> Oxaloacetate. (S)-Malate + NAD+ <=> Oxaloacetate + NADH + H+ (R00342, EC 1.1.1.37). Catalysed by malate dehydrogenase: Maeo_0610.
ADP-glucose <=> Amylose. ADP-glucose + Amylose <=> ADP + Amylose (R02421, EC 2.4.1.21). Catalysed by starch synthase: Maeo_0007.
L-Aspartate <=> beta-Alanine. L-Aspartate <=> beta-Alanine + CO2 (R00489, EC 4.1.1.11). Catalysed by tyrosine decarboxylase / aspartate 1-decarboxylase: Maeo_1008.
L-Arogenate <=> L-Phenylalanine. L-Arogenate <=> L-Phenylalanine + H2O + CO2 (R00691, EC 4.2.1.51). Catalysed by prephenate dehydratase: Maeo_0499.
L-Aspartate <=> Oxaloacetate. L-Aspartate + 2-Oxoglutarate <=> Oxaloacetate + L-Glutamate (R00355, EC 2.6.1.1). Catalysed by aspartate aminotransferase: Maeo_1192.
